m9-EX_glc__D_e:10.0-EX_glu__L_e:8.33Context_Model (extrevaro/e-merlin): Methionine Metabolism
Organism: Escherichia coli str. K-12 substr. MG1655
10 reactions and 12 genes.
The model file names no subsystems; reactions are grouped by the subsystem or pathway that their identifiers have in BiGG, VMH, KEGG or MetaCyc, so a group may be only a fragment of its pathway.

1. S-adenosylhomocysteine nucleosidase, EC 3.2.2.9
   S-Adenosyl-L-homocysteine + H2O => Adenine + S-Ribosyl-L-homocysteine  (cytosol)
   Genes: mtn

2. S-ribosylhomocysteine cleavage enzyme, EC 4.4.1.21
   S-Ribosyl-L-homocysteine => 4,5-dihydroxy-2,3-pentanedione + L-Homocysteine  (cytosol)
   Genes: luxS

3. 4,5-dihydroxy-2,3-pentanedione cyclization (spontaneous)
   4,5-dihydroxy-2,3-pentanedione => (2R,4S)-2-methyl-2,4-dihydroxydihydrofuran-3-one  (cytosol)
   Genes: none (spontaneous)

4. (2R,4S)-2-methyl-2,3,3,4-tetrahydroxytetrahydrofuran synthesis (spontaneous)
   H2O + (2R,4S)-2-methyl-2,4-dihydroxydihydrofuran-3-one => (2R,4S)-2-methyl-2,3,3,4-tetrahydroxytetrahydrofuran  (cytosol)
   Genes: none (spontaneous)

5. Methionine synthase, EC 2.1.1.13
   5-Methyltetrahydrofolate + L-Homocysteine => H+ + L-Methionine + 5,6,7,8-Tetrahydrofolate  (cytosol)
   Genes: metE or metH

6. Methionine adenosyltransferase, EC 2.5.1.6
   ATP C10H12N5O13P3 + H2O + L-Methionine => S-Adenosyl-L-methionine + Phosphate + Diphosphate  (cytosol)
   Genes: metK

7. Homoserine O-succinyltransferase, EC 2.3.1.46
   L-Homoserine + Succinyl-CoA => Coenzyme A + O-Succinyl-L-homoserine  (cytosol)
   Genes: metA

8. O-succinylhomoserine lyase (L-cysteine), EC 2.5.1.48
   L-Cysteine + O-Succinyl-L-homoserine => L-Cystathionine + H+ + Succinate  (cytosol)
   Genes: metB

9. Cystathionine b-lyase, EC 4.4.1.8
   L-Cystathionine + H2O => L-Homocysteine + Ammonium + Pyruvate  (cytosol)
   Genes: malY or metC

10. L-methionine-R-sulfoxide reductase, EC 1.8.4.14
   L-methionine-R-sulfoxide + Reduced thioredoxin => H2O + L-Methionine + Oxidized thioredoxin  (cytosol)
   Genes: (msrB and trxC) or (msrB and trxA)